A KEGG organism pathway
Organism: Arthrobacter sp. QXT-31 (Prokaryotes > Bacteria > Actinomycetota > Arthrobacter)
The steps and any description are KEGG's general ones. This genome's genes are matched to them by orthology.

[Reactions]
L-Glutamate => L-Glutamyl 5-phosphate. ATP + L-Glutamate <=> ADP + L-Glutamyl 5-phosphate (R00239, EC 2.7.2.11). Catalysed by glutamate 5-kinase: BWQ92_19940.
L-Glutamyl 5-phosphate => L-Glutamate 5-semialdehyde. L-Glutamate 5-semialdehyde + Orthophosphate + NADP+ <=> L-Glutamyl 5-phosphate + NADPH + H+ (R03313, EC 1.2.1.41). Catalysed by glutamate-5-semialdehyde dehydrogenase: BWQ92_19945.

This pathway is Carbapenem biosynthesis - Arthrobacter sp. QXT-31.
KEGG pathway arq00332
Class: Metabolism > Biosynthesis of other secondary metabolites
